1440772.3 (emmamglass/Bacterial_Pathogens_GENRE_Database): Pyruvate metabolism
Organism: Streptococcus pyogenes STAB901
10 reactions and 21 genes.
The model file names no subsystems; reactions are grouped by the subsystem or pathway that their identifiers have in BiGG, VMH, KEGG or MetaCyc, so a group may be only a fragment of its pathway.
Identifiers like vpn:A21D_03240 are KEGG genes, often of other species, which seem to stand in for this genome's matching genes.

- (R)-S-Lactoylglutathione + H2O <=> GSH + D-Lactate + H+ in the cytosol. Glyoxalase Ii (EC 3.1.2.6), encoded by vpn:A21D_03240 or sedi:EBB79_16295 or ccb:Clocel_2069 or spg:SpyM3_0457 or phx:KGNDJEFE_00345.
- (R)-S-Lactoylglutathione <=> 2-Oxopropanal + GSH in the cytosol. (R)-S-Lactoylglutathione methylglyoxal-lyase (isomerizing) (EC 4.4.1.5), encoded by spy:SPy_0511 or aua:M673_00865.
- H2O + Acetylphosphate => Phosphate + Acetate + H+ in the cytosol. Acylphosphatase (EC 3.6.1.7), encoded by spyo:STAB901_01730.
- O2 + L-Lactate => H2O + CO2 + Acetate in the cytosol. (S)-Lactate:oxygen 2-oxidoreductase(decarboxylating) (EC 1.13.12.4), encoded by spsy:AZE41_00320.
- L-Malate + NAD <=> NADH + CO2 + Pyruvate in the cytosol. 'malic' enzyme (EC 1.1.1.38, 1.1.1.39), encoded by spyo:STAB901_04815.
- CoA + Pyruvate <=> Formate + Acetyl-CoA in the cytosol. Pyruvate Formate Lyase (EC 2.3.1.54), encoded by spyo:STAB901_07600 or spyo:STAB901_08490.
- NTP + Pyruvate <=> NDP + Phosphoenolpyruvate + H+ in the cytosol. NTP:pyruvate O2-phosphotransferase (EC 2.7.1.40), encoded by spy:SPy_1282.
- H2O + CO2 + Phosphoenolpyruvate <=> Phosphate + Oxaloacetate + H+ in the cytosol. Phosphoenolpyruvate Carboxylase (EC 4.1.1.31), encoded by spg:SpyM3_0430.
- Oxaloacetate + H+ => CO2 + Pyruvate in the cytosol. Oxaloacetate Carboxy-Lyase (Pyruvate-Forming) (EC 1.1.1.38, 1.1.1.40, 4.1.1.112), encoded by aio:EXH44_03520 or spyo:STAB901_05140 or spyo:STAB901_05070 or spyo:STAB901_05060 or spyo:STAB901_05065 or mej:Q7A_2131.
- ATP + Phosphate + Pyruvate => PPi + AMP + Phosphoenolpyruvate + 2 H+ in the cytosol. Ppdk (EC 2.7.9.1), encoded by sda:GGS_1655.

Genes: vpn:A21D_03240, sedi:EBB79_16295, ccb:Clocel_2069, spg:SpyM3_0457, phx:KGNDJEFE_00345, spyo:STAB901_07600, spyo:STAB901_08490, spy:SPy_1282, spg:SpyM3_0430, aio:EXH44_03520, spyo:STAB901_05140, spyo:STAB901_05070, spyo:STAB901_05060, spyo:STAB901_05065, mej:Q7A_2131, spyo:STAB901_01730, sda:GGS_1655, spsy:AZE41_00320, spy:SPy_0511, aua:M673_00865, spyo:STAB901_04815